A KEGG organism pathway
Organism: Methanosarcina sp. Kolksee (Prokaryotes > Archaea > Methanobacteriota > Methanosarcina)
Derived from the reference map by orthology, which does not show that the pathway is active here.

## Reactions
- beta-Alanine <=> 3-Oxopropanoate. beta-Alanine + 2-Oxoglutarate <=> 3-Oxopropanoate + L-Glutamate (R00908, EC 2.6.1.19). Catalysed by 4-aminobutyrate aminotransferase: MSKOL_1715.
- beta-Alanine => D-4'-Phosphopantothenate. ATP + (R)-4-Phosphopantoate + beta-Alanine <=> AMP + Diphosphate + D-4'-Phosphopantothenate (R09379, EC 6.3.2.36). Catalysed by 4-phosphopantoate---beta-alanine ligase: MSKOL_1527.
- L-Aspartate => beta-Alanine. L-Aspartate <=> beta-Alanine + CO2 (R00489, EC 4.1.1.11, 4.1.1.15). Catalysed by glutamate decarboxylase: MSKOL_2253; tyrosine decarboxylase / aspartate 1-decarboxylase: MSKOL_3476.

This pathway is beta-Alanine metabolism - Methanosarcina sp. Kolksee.
KEGG pathway mek00410
Class: Metabolism > Metabolism of other amino acids
